One subsystem of blankName (saracardoso/Metabolic_Models), a genome-scale metabolic model of Homo sapiens: 572 reactions and 55 genes (part 1 of 4).

reaction | equation | compartment | EC | gene rule | PMID
uptake of 1-OH-midazolam-glucuronide into hepatocytes | 1'-OH-midazolam-glucuronide [extracellular] => 1'-OH-midazolam-glucuronide [cytosol] | several | - | - | 17498391 Closed in the default model.
beta oxidation of 3-S-hydroxy-pravastatin-CoA to tatranor-CoA derivative in hepatocytes, mitochondria | 2 CoA + 2 FAD + 2 H2O + 2 NAD+ + 3'-S-hydroxy-pravastatin-CoA => 2 acetyl-CoA + 2 FADH2 + 2 H+ + 2 NADH + O2 + 3'-S-hydroxy-pravastatin-tetranor-CoA | mitochondria | 1.3.99.-, 4.2.1.17, 1.1.1.211, 2.3.1.16 | ACADVL or HADHA or HADHB | 1680649
3HPVSTETCOAitm | 3'-S-hydroxy-pravastatin-tetranor-CoA [mitochondria] <=> 3'-S-hydroxy-pravastatin-tetranor-CoA [cytosol] | several | - | - | -
3HPVSTEThc | H2O + 3'-S-hydroxy-pravastatin-tetranor-CoA => CoA + H+ + 3'-S-hydroxy-pravastatin-tetranor | cytosol | - | - | -
efflux of 3-S-hydroxy-pravastatin-tetranor into bile | ATP [cytosol] + H2O [cytosol] + 3'-S-hydroxy-pravastatin-tetranor [cytosol] => ADP [cytosol] + H+ [cytosol] + Pi [cytosol] + 3'-S-hydroxy-pravastatin-tetranor [extracellular] | several | - | ABCC2 or ABCB11 or ABCG2 | 16714062, 17177112 Closed in the default model.
exit of 3-S-hydroxy-pravastatin-tetranor into hepatic vein | 3'-S-hydroxy-pravastatin-tetranor [cytosol] <=> 3'-S-hydroxy-pravastatin-tetranor [extracellular] | several | - | - | 1680649, 11192473, 9804052, 16714062, 18563955
formation of 3-methoxy-acetaminophen in hepatocytes | SAM + 3-hydroxy-acetaminophen => H+ + SAH + 3-methoxy-acetaminophen | cytosol | - | - | 6705983, 3936286, 12418493 Closed in the default model.
sulphation of 3-methoxy-acetaminophen in hepatocytes | PAPS + SAH + 3-methoxy-acetaminophen => PAP + SAM + sulphate-conjugate-3-methoxy-acetaminophen | cytosol | - | - | 1026559, 11215692 Closed in the default model.
efflux of sulphate-conjugate-3-methoxy-acetaminophen into hepatic vein | ATP [cytosol] + H2O [cytosol] + sulphate-conjugate-3-methoxy-acetaminophen [cytosol] => ADP [cytosol] + H+ [cytosol] + Pi [cytosol] + sulphate-conjugate-3-methoxy-acetaminophen [extracellular] | several | - | - | 1026559, 11215692 Closed in the default model.
3MEACMPitr | 3-methoxy-acetaminophen [cytosol] => 3-methoxy-acetaminophen [endoplasmic reticulum] | several | - | - | - Closed in the default model.
glucuronidation of 3-methoxy-acetaminophen in hepatocytes | SAH + UDP-glucuronate + 3-methoxy-acetaminophen => SAM + UDP + glucuronide-conjugate of 3-methoxy-acetaminophen | endoplasmic reticulum | 2.4.1.17 | UGT1A6 or UGT1A9 or UGT1A1 | 1026559, 11215692 Closed in the default model.
efflux of 3-OH-acetaminophen into hepatic vein | ATP [cytosol] + H2O [cytosol] + 3-hydroxy-acetaminophen [cytosol] => ADP [cytosol] + H+ [cytosol] + Pi [cytosol] + 3-hydroxy-acetaminophen [extracellular] | several | - | - | 1026559, 11215692 Closed in the default model.
oxidation of 3-alpha-iso-pravastatin to 5,6-epoxy-3-alpha-iso-pravastatin in hepatocytes | H+ + NADPH + O2 + 3-alpha-iso-pravastatin => H2O + NADP+ + 5,6-epoxy-3-alpha-iso-pravastatin | endoplasmic reticulum | 1.14.13.- | CYP3A4 | 9929499, 1680649, 9804052, 11192474 Closed in the default model.
56EPPVSitr | 5,6-epoxy-3-alpha-iso-pravastatin [endoplasmic reticulum] => 5,6-epoxy-3-alpha-iso-pravastatin [cytosol] | several | - | - | - Closed in the default model.
efflux of 5,6-epoxy-3-alpha-iso-pravastatin into bile | ATP [cytosol] + H2O [cytosol] + 5,6-epoxy-3-alpha-iso-pravastatin [cytosol] => ADP [cytosol] + H+ [cytosol] + Pi [cytosol] + 5,6-epoxy-3-alpha-iso-pravastatin [extracellular] | several | - | ABCC2 or ABCB11 or ABCG2 | 16714062, 17177112 Closed in the default model.
exit of 5,6-epoxy-3-alpha-iso-pravastatin into hepatic vein | 5,6-epoxy-3-alpha-iso-pravastatin [cytosol] => 5,6-epoxy-3-alpha-iso-pravastatin [extracellular] | several | - | - | 1680649, 11192473, 9804052, 16714062, 18563955 Closed in the default model.
exit of 5-hydroxy-fluvastatin-glucuronide into hepatic vein for excretion in urine | 5-hydroxy-fluvastatin-glucuronide [cytosol] => 5-hydroxy-fluvastatin-glucuronide [extracellular] | several | - | - | 8104114, 11368292 Closed in the default model.
conversion of 6-beta-carboxy simvastatin lactone to acid form | H2O + 6'-beta-carboxy-simvastatin-lactone form => H+ + 6'-beta-carboxy-simvastatin-acid form | cytosol | 3.1.1.2 | PON3 | 1976071, 9321523 Closed in the default model.
efflux of 6-beta-carboxy-simvastatin-acid form into bile | ATP [cytosol] + H2O [cytosol] + 6'-beta-carboxy-simvastatin-acid form [cytosol] => ADP [cytosol] + H+ [cytosol] + Pi [cytosol] + 6'-beta-carboxy-simvastatin-acid form [extracellular] | several | - | - | - Closed in the default model.
uptake of 6-beta-hydroxy-lovastatin by hepatocytes | 6'-beta-hydroxy-lovastatin lactone form [extracellular] => 6'-beta-hydroxy-lovastatin lactone form [cytosol] | several | - | - | 16714062, 19785645 Closed in the default model.
conversion of lactone form of 6-beta-hydroxy-lovastatin to acid form | H2O + 6'-beta-hydroxy-lovastatin lactone form => H+ + 6'-beta-hydroxy-lovastatin-acid form | cytosol | 3.1.1.2 | PON3 | 7905377 Closed in the default model.
acid catalyzed rearrangement of 6-beta-hydroxy-lovastatin-acid form | 6'-beta-hydroxy-lovastatin-acid form => 3'-hydroxy-iso-delta-4',5'-hydroxy acid form of lovastatin | cytosol | - | - | 7905377 Closed in the default model.
release of 3-hydroxy-iso-delta-4,5-hydroxy acid form of lovastatin into bile | ATP [cytosol] + H2O [cytosol] + 3'-hydroxy-iso-delta-4',5'-hydroxy acid form of lovastatin [cytosol] => ADP [cytosol] + H+ [cytosol] + Pi [cytosol] + 3'-hydroxy-iso-delta-4',5'-hydroxy acid form of lovastatin [extracellular] | several | - | ABCB1 | - Closed in the default model.
conversion of 6-beta-hydroxy-methyl simvastatin lactone to acid form | H2O + 6'-beta-hydroxy-methyl-simvastatin-lactone form => H+ + 6'-beta-hydroxy-methyl-simvastatin-acid form | cytosol | 3.1.1.2 | PON3 | 1976071, 9321523 Closed in the default model.
efflux of 6-beta-hydroxy-methyl-simvastatin-acid into bile | ATP [cytosol] + H2O [cytosol] + 6'-beta-hydroxy-methyl-simvastatin-acid form [cytosol] => ADP [cytosol] + H+ [cytosol] + Pi [cytosol] + 6'-beta-hydroxy-methyl-simvastatin-acid form [extracellular] | several | - | - | - Closed in the default model.
uptake of 6-exomethylene-lovastatin by hepatocytes | 6'-exomethylene-lovastatin lactone form [extracellular] => 6'-exomethylene-lovastatin lactone form [cytosol] | several | - | - | 16714062, 19785645 Closed in the default model.
conversion of lactone form of 6-exomethylene-lovastatin to acid form | H2O + 6'-exomethylene-lovastatin lactone form => H+ + 6'-exomethylene-lovastatin-acid form | cytosol | 3.1.1.2 | PON3 | 9929499, 15772423, 1929403 Closed in the default model.
release of 6-exomethylene-lovastatin-acid form into bile | ATP [cytosol] + H2O [cytosol] + 6'-exomethylene-lovastatin-acid form [cytosol] => ADP [cytosol] + H+ [cytosol] + Pi [cytosol] + 6'-exomethylene-lovastatin-acid form [extracellular] | several | - | ABCB1 | - Closed in the default model.
exit of 6-hydroxy-fluvastatin-glucuronide into hepatic vein for excretion in urine | 6-hydroxy-fluvastatin-glucuronide [cytosol] => 6-hydroxy-fluvastatin-glucuronide [extracellular] | several | - | - | 8104114, 11368292 Closed in the default model.
efflux of 6-hydroxy-fluvastatin into bile for excretion into faeces | ATP [cytosol] + H2O [cytosol] + 6-hydroxy-fluvastatin [cytosol] => ADP [cytosol] + H+ [cytosol] + Pi [cytosol] + 6-hydroxy-fluvastatin [extracellular] | several | - | - | - Closed in the default model.
oxidation of 3-alpha-iso-pravastatin to 7-hydroxy-3-alpha-iso-pravastatin in hepatocytes | H+ + NADPH + O2 + 3-alpha-iso-pravastatin => H2O + NADP+ + 7-hydroxy-3-alpha-iso-pravastatin | endoplasmic reticulum | 1.14.13.- | CYP3A4 | 9929499, 1680649, 9804052, 11192474 Closed in the default model.
7HPVSitr | 7-hydroxy-3-alpha-iso-pravastatin [endoplasmic reticulum] => 7-hydroxy-3-alpha-iso-pravastatin [cytosol] | several | - | - | - Closed in the default model.
efflux of 7-hydroxy-3-alpha-iso-pravastatin into bile | ATP [cytosol] + H2O [cytosol] + 7-hydroxy-3-alpha-iso-pravastatin [cytosol] => ADP [cytosol] + H+ [cytosol] + Pi [cytosol] + 7-hydroxy-3-alpha-iso-pravastatin [extracellular] | several | - | ABCC2 or ABCB11 or ABCG2 | 16714062, 17177112 Closed in the default model.
exit of 7-hydroxy-3-alpha-iso-pravastatin into hepatic vein | 7-hydroxy-3-alpha-iso-pravastatin [cytosol] => 7-hydroxy-3-alpha-iso-pravastatin [extracellular] | several | - | - | 1680649, 11192473, 9804052, 16714062, 18563955 Closed in the default model.
uptake of allopurinol by the enterocytes | H+ [extracellular] + allopurinol [extracellular] => H+ [cytosol] + allopurinol [cytosol] | several | - | SLC28A3 | 17655371 Closed in the default model.
oxidation of allopurinol to oxypurinol in hepatocytes | H2O + O2 + allopurinol => H2O2 + oxypurinol | cytosol | 1.17.3.2, 1.2.3.1 | AOX1 or XDH | 17655371
conjugation of oxypurinol to oxypurinol-1-riboside | oxypurinol + udp-ribose => H+ + UDP + oxypurinol-1-riboside | cytosol | - | - | 17655371 Closed in the default model.
release of oxypurinol-1-riboside into hepatic vein | oxypurinol-1-riboside [cytosol] => oxypurinol-1-riboside [extracellular] | several | - | - | 17655371 Closed in the default model.
conjugation of oxypurinol to oxypurinol-7-riboside | oxypurinol + udp-ribose => H+ + UDP + oxypurinol-7-riboside | cytosol | - | - | 17655371 Closed in the default model.
release of oxypurinol-7-riboside into hepatic vein | oxypurinol-7-riboside [cytosol] => oxypurinol-7-riboside [extracellular] | several | - | - | 17655371 Closed in the default model.
release of oxypurinol into portal blood | H+ [cytosol] + oxypurinol [cytosol] <=> H+ [extracellular] + oxypurinol [extracellular] | several | - | - | 17655371
uptake of oxypurinol by hepatocytes | oxypurinol [extracellular] => oxypurinol [cytosol] | several | - | SLC22A7 | 17655371 Closed in the default model.
uptake of allopurinol by the hepatocytes | allopurinol [extracellular] <=> allopurinol [cytosol] | several | - | SLC22A7 | 17655371
uptake of allopurinol by the enterocytes | Na+ [extracellular] + allopurinol [extracellular] => Na+ [cytosol] + allopurinol [cytosol] | several | - | SLC28A2 or SLC28A1 or SLC28A3 | 14625347, 17722647 Closed in the default model.
efflux of AM1Ac-cyclosporine into hepatic vein | AM1Ac (cyclosporine) [cytosol] => AM1Ac (cyclosporine) [extracellular] | several | - | - | 1788988, 8361996, 8595701, 3276417 Closed in the default model.
efflux of AM1c-glucuronide into bile | ATP [cytosol] + H2O [cytosol] + AM1c-glucuronide (cyclosporine) [cytosol] => ADP [cytosol] + H+ [cytosol] + Pi [cytosol] + AM1c-glucuronide (cyclosporine) [extracellular] | several | - | - | 8361996, 8595701, 3276417, 1788988 Closed in the default model.
release of S-carboxy ibuprofen glucuronide into hepatic vein | S-carboxy ibuprofen glucuronide [cytosol] => S-carboxy ibuprofen glucuronide [extracellular] | several | - | - | 9515184 Closed in the default model.
de-lactonization of cerivastatin-M31 to cerivastatin-M23 in hepatocytes | H+ + H2O + SAH + cerivastatin-M31 => SAM + cerivastatin-M23 | cytosol | - | - | 9172950, 11950779, 15801541 Closed in the default model.
efflux of cerivastatin-M23 into bile | ATP [cytosol] + H2O [cytosol] + cerivastatin-M23 [cytosol] => ADP [cytosol] + H+ [cytosol] + Pi [cytosol] + cerivastatin-M23 [extracellular] | several | - | ABCG2 | - Closed in the default model.
exit of cerivastatin-M23 into hepatic vein | cerivastatin-M23 [cytosol] => cerivastatin-M23 [extracellular] | several | - | - | 10976657 Closed in the default model.
exit of deoxy-fluvastatin-dinor into hepatic vein for excretion in urine | deoxy-fluvastatin-dinor [cytosol] => deoxy-fluvastatin-dinor [extracellular] | several | - | - | 8104114, 11368292 Closed in the default model.
efflux of N-desisopropyl-fluvastatin into bile for excretion into faeces | ATP [cytosol] + H2O [cytosol] + N-desisopropyl-fluvastatin [cytosol] => ADP [cytosol] + H+ [cytosol] + Pi [cytosol] + N-desisopropyl-fluvastatin [extracellular] | several | - | - | - Closed in the default model.
efflux of 31-O-Desmethyl,19-Hydroxy,37, 39-Epoxy-tacrolimus into bile | ATP [cytosol] + H2O [cytosol] + 31-O-Desmethyl,19-Hydroxy,37, 39-Epoxy-tacrolimus [cytosol] => ADP [cytosol] + H+ [cytosol] + Pi [cytosol] + 31-O-Desmethyl,19-Hydroxy,37, 39-Epoxy-tacrolimus [extracellular] | several | - | - | 10348790, 17965516, 12190331, 7534100 Closed in the default model.
exit of 31-O-Desmethyl,19-Hydroxy,37, 39-Epoxy-tacrolimus into hepatic vein | 31-O-Desmethyl,19-Hydroxy,37, 39-Epoxy-tacrolimus [cytosol] => 31-O-Desmethyl,19-Hydroxy,37, 39-Epoxy-tacrolimus [extracellular] | several | - | - | 10348790, 17965516, 12190331, 7534100 Closed in the default model.
exit of des-isopropyl-dihydro-fluvastatin-tetranor-glucuronide into hepatic vein for excretion in urine | des-isopropyl-dihydro-fluvastatin-tetranor-glucuronide [cytosol] => des-isopropyl-dihydro-fluvastatin-tetranor-glucuronide [extracellular] | several | - | - | 8104114, 11368292 Closed in the default model.
exit of des-isopropyl-dihydro-fluvastatin-tetranor into hepatic vein for excretion in urine | des-isopropyl-dihydro-fluvastatin-tetranor [cytosol] => des-isopropyl-dihydro-fluvastatin-tetranor [extracellular] | several | - | - | 8104114, 11368292 Closed in the default model.
efflux of glucuronide-conjugate of 3-methoxy-acetaminophen into hepatic vein | ATP [cytosol] + H2O [cytosol] + glucuronide-conjugate of 3-methoxy-acetaminophen [cytosol] => ADP [cytosol] + H+ [cytosol] + Pi [cytosol] + glucuronide-conjugate of 3-methoxy-acetaminophen [extracellular] | several | - | - | 1026559, 11215692 Closed in the default model.
efflux of glucuronide-thiomethyl-acetaminophen conjugate into hepatic vein | ATP [cytosol] + H2O [cytosol] + glucuronide-thiomethyl-acetaminophen conjugate [cytosol] => ADP [cytosol] + H+ [cytosol] + Pi [cytosol] + glucuronide-thiomethyl-acetaminophen conjugate [extracellular] | several | - | - | 1026559, 11215692 Closed in the default model.
uptake of ibuprofen-R into hepatocytes | urate [cytosol] + ibuprofen-R [extracellular] <=> urate [extracellular] + ibuprofen-R [cytosol] | several | - | - | 9918568, 21389119, 10462545, 18309312, 12883891
thioesterification of ibuprofen_R in hepatocytes | ATP + CoA + ibuprofen-R => AMP + PPi + ibuprofen-CoA-R form | cytosol | 6.2.1.3 | ACSL1 | 10725307, 1859831, 8381432, 18988084
chiral conversion of R to S form of iburpofen in hepatocytes | ibuprofen-CoA-R form <=> ibuprofen-CoA-S form | cytosol | 5.1.99.4 | AMACR | 8381432, 19949916
hydrolysis of ibuprofen-CoA in hepatocytes | H2O + ibuprofen-CoA-S form => CoA + H+ + ibuprofen-S | cytosol | 3.1.2.2, 3.1.2.27, 3.1.2.- | ACOT8 or ACOT2 or ACOT11 or ACOT4 | 9299485 Closed in the default model.
biliary excretion of ibuprofen from hepatocytes | ATP [cytosol] + H2O [cytosol] + ibuprofen-S [cytosol] => ADP [cytosol] + H+ [cytosol] + Pi [cytosol] + ibuprofen-S [extracellular] | several | - | - | 20032540 Closed in the default model.
uptake of ibuprofen-S into hepatocytes | urate [cytosol] + ibuprofen-S [extracellular] => urate [extracellular] + ibuprofen-S [cytosol] | several | - | - | 9918568, 21389119, 10462545, 18309312, 12883891 Closed in the default model.
IBUP_Sitr | ibuprofen-S [cytosol] => ibuprofen-S [endoplasmic reticulum] | several | - | - | - Closed in the default model.
glucuronidation of ibuprofen in hepatocytes | UDP-glucuronate + ibuprofen-S => UDP + ibuprofen acyl glucuronide | endoplasmic reticulum | 2.4.1.17 | UGT2B7 or UGT1A9 or UGT1A3 | 21862693, 11154740, 10836148, 20926620 Closed in the default model.
IBUPGLUCitr | ibuprofen acyl glucuronide [endoplasmic reticulum] => ibuprofen acyl glucuronide [cytosol] | several | - | - | - Closed in the default model.
release of iboprofen acyl glucuronides into the portal blood | ATP [cytosol] + H2O [cytosol] + ibuprofen acyl glucuronide [cytosol] => ADP [cytosol] + H+ [cytosol] + Pi [cytosol] + ibuprofen acyl glucuronide [extracellular] | several | - | - | 19889793 Closed in the default model.
uptake of ibuprofen acyl glucuronide into hepatocytes | ibuprofen acyl glucuronide [extracellular] => ibuprofen acyl glucuronide [cytosol] | several | - | - | - Closed in the default model.
oxidation of S-ibuprofen to 1-hydroxy ibuprofen | H+ + NADPH + O2 + ibuprofen-S => H2O + NADP+ + 1-hydroxy S-ibuprofen | endoplasmic reticulum | 1.14.13.- | CYP2C9 | 12296989 Closed in the default model.
glucuronidation of 1-hydroxy ibuprofen | UDP-glucuronate + 1-hydroxy S-ibuprofen => UDP + 1-hydroxy S-ibuprofen-glucuronide | endoplasmic reticulum | 2.4.1.17 | UGT2B7 or UGT1A9 or UGT1A3 | 9515184 Closed in the default model.
1HIBUPGLUitr | 1-hydroxy S-ibuprofen-glucuronide [endoplasmic reticulum] => 1-hydroxy S-ibuprofen-glucuronide [cytosol] | several | - | - | - Closed in the default model.
release of 1-hydroxy S-ibuprofen-glucuronide into hepatic vein | 1-hydroxy S-ibuprofen-glucuronide [cytosol] => 1-hydroxy S-ibuprofen-glucuronide [extracellular] | several | - | - | 9515184 Closed in the default model.
1HIBUP_Sitr | 1-hydroxy S-ibuprofen [endoplasmic reticulum] => 1-hydroxy S-ibuprofen [cytosol] | several | - | - | - Closed in the default model.
release of 1-hydroxy-ibuprofen into hepatic vein | 1-hydroxy S-ibuprofen [cytosol] => 1-hydroxy S-ibuprofen [extracellular] | several | - | - | 9515184 Closed in the default model.
oxidation of S-ibuprofen to 2-hydroxy-ibuprofen in heaptocytes | H+ + NADPH + O2 + ibuprofen-S => H2O + NADP+ + 2-hydroxy-S-ibuprofen | endoplasmic reticulum | 1.14.13.-, 1.14.14.1 | CYP2C9 or CYP2C8 or CYP3A4 or CYP2C19 | 9296349, 12296989, 18787056 Closed in the default model.
glucuronidation of S-2-hydroxy ibuprofen | UDP-glucuronate + 2-hydroxy-S-ibuprofen => UDP + 2-hydroxy S-ibuprofen-glucuronide | endoplasmic reticulum | 2.4.1.17 | UGT2B7 or UGT1A9 or UGT1A3 | 9515184 Closed in the default model.
2HIBUPGLUC_Sitr | 2-hydroxy S-ibuprofen-glucuronide [endoplasmic reticulum] => 2-hydroxy S-ibuprofen-glucuronide [cytosol] | several | - | - | - Closed in the default model.
release of 2-hydroxy S-ibuprofen-glucuronide into hepatic vein | 2-hydroxy S-ibuprofen-glucuronide [cytosol] => 2-hydroxy S-ibuprofen-glucuronide [extracellular] | several | - | - | 9515184 Closed in the default model.
2HIBUP_Sitr | 2-hydroxy-S-ibuprofen [endoplasmic reticulum] => 2-hydroxy-S-ibuprofen [cytosol] | several | - | - | - Closed in the default model.
release of S-2-hydroxy-ibuprofen into hepatic vein | 2-hydroxy-S-ibuprofen [cytosol] => 2-hydroxy-S-ibuprofen [extracellular] | several | - | - | 9515184 Closed in the default model.
oxidation of S-ibuprofen to 3-hydroxy-ibuprofen in heaptocytes | H+ + NADPH + O2 + ibuprofen-S => H2O + NADP+ + 3-hydroxy S-ibuprofen | endoplasmic reticulum | 1.14.13.-, 1.14.14.1 | CYP2C9 or CYP2C8 or CYP3A4 or CYP2C19 | 9296349, 18787056 Closed in the default model.
glucuronidation of S-3-hydroxy ibuprofen | UDP-glucuronate + 3-hydroxy S-ibuprofen => UDP + 3-hydroxy S-ibuprofen-glucuronide | endoplasmic reticulum | 2.4.1.17 | UGT2B7 or UGT1A9 or UGT1A3 | 9515184 Closed in the default model.
3HIBUPGLUC_Sitr | 3-hydroxy S-ibuprofen-glucuronide [endoplasmic reticulum] => 3-hydroxy S-ibuprofen-glucuronide [cytosol] | several | - | - | - Closed in the default model.
release of 3-hydroxy S-ibuprofen-glucuronide into hepatic vein | 3-hydroxy S-ibuprofen-glucuronide [cytosol] => 3-hydroxy S-ibuprofen-glucuronide [extracellular] | several | - | - | 9515184 Closed in the default model.
3HIBUP_Sitr | 3-hydroxy S-ibuprofen [endoplasmic reticulum] => 3-hydroxy S-ibuprofen [cytosol] | several | - | - | - Closed in the default model.
release of S-3-hydroxy-ibuprofen into hepatic vein | 3-hydroxy S-ibuprofen [cytosol] => 3-hydroxy S-ibuprofen [extracellular] | several | - | - | 9515184 Closed in the default model.
oxidation of S-3-hydroxy ibuprofen to S-carboxy ibuprofen | O2 + 3-hydroxy S-ibuprofen => H+ + H2O + S-carboxy ibuprofen | cytosol | 1.14.13.- | CYP2C9 | 9515184, 12296989, 9296349 Closed in the default model.
release of S-carboxy ibuprofen into hepatic vein | S-carboxy ibuprofen [cytosol] => S-carboxy ibuprofen [extracellular] | several | - | - | 9515184 Closed in the default model.
CARIBUP_Sitr | S-carboxy ibuprofen [cytosol] => S-carboxy ibuprofen [endoplasmic reticulum] | several | - | - | - Closed in the default model.
glucuronidation of S-carboxy ibuprofen | UDP-glucuronate + S-carboxy ibuprofen => UDP + S-carboxy ibuprofen glucuronide | endoplasmic reticulum | 2.4.1.17 | UGT2B7 or UGT1A9 or UGT1A3 | 9515184 Closed in the default model.
passive diffusion of ibuprofen_S | ibuprofen-S [extracellular] => ibuprofen-S [cytosol] | several | - | - | 20726987 Closed in the default model.
taurine conjugation of S-ibuprofen | taurine + ibuprofen-CoA-S form => CoA + H+ + taurine conjugate of S-ibuprofen | cytosol | - | - | -
release of taurine conjugate of S-ibuprofen into hepatic vein | taurine conjugate of S-ibuprofen [cytosol] <=> taurine conjugate of S-ibuprofen [extracellular] | several | - | - | 9515184
passive diffusion of ibuprofen_R | ibuprofen-R [extracellular] <=> ibuprofen-R [cytosol] | several | - | - | 20726987
IBUP_Ritr | ibuprofen-R [cytosol] => ibuprofen-R [endoplasmic reticulum] | several | - | - | - Closed in the default model.
oxidation of R-ibuprofen to 2-hydroxy-ibuprofen in heaptocytes | H+ + NADPH + O2 + ibuprofen-R => H2O + NADP+ + 2-hydroxy-R-ibuprofen | endoplasmic reticulum | 1.14.13.-, 1.14.14.1 | CYP2C9 or CYP2C8 or CYP3A4 or CYP2C19 | 9296349, 18787056 Closed in the default model.
2HIBUP_Ritr | 2-hydroxy-R-ibuprofen [endoplasmic reticulum] => 2-hydroxy-R-ibuprofen [cytosol] | several | - | - | - Closed in the default model.
release of R-2-hydroxy-ibuprofen into hepatic vein | 2-hydroxy-R-ibuprofen [cytosol] => 2-hydroxy-R-ibuprofen [extracellular] | several | - | - | 9515184 Closed in the default model.
oxidation of R-ibuprofen to 3-hydroxy-ibuprofen in heaptocytes | H+ + NADPH + O2 + ibuprofen-R => H2O + NADP+ + 3-hydroxy R-ibuprofen | endoplasmic reticulum | 1.14.13.-, 1.14.14.1 | CYP2C9 or CYP2C8 or CYP3A4 or CYP2C19 | 9296349, 18787056 Closed in the default model.
3HIBUP_Ritr | 3-hydroxy R-ibuprofen [endoplasmic reticulum] => 3-hydroxy R-ibuprofen [cytosol] | several | - | - | - Closed in the default model.
release of R-3-hydroxy-ibuprofen into hepatic vein | 3-hydroxy R-ibuprofen [cytosol] => 3-hydroxy R-ibuprofen [extracellular] | several | - | - | 9515184 Closed in the default model.
oxidation of R-3-hydroxy ibuprofen to R-carboxy ibuprofen | O2 + 3-hydroxy R-ibuprofen => H+ + H2O + R-carboxy ibuprofen | cytosol | 1.14.13.- | CYP2C9 | 9515184, 12296989, 9296349 Closed in the default model.
release of R-carboxy ibuprofen into hepatic vein | R-carboxy ibuprofen [cytosol] => R-carboxy ibuprofen [extracellular] | several | - | - | 9515184 Closed in the default model.
uptake of Losartan-E3174 into hepatocytes via diffusion | Losartan-E3174/ losartan-M6 [extracellular] => Losartan-E3174/ losartan-M6 [cytosol] | several | - | - | 16029066 Closed in the default model.
efflux of Losartan-N1-glucuronide into hepatic vein | Losartan-N1-glucuronide [cytosol] => Losartan-N1-glucuronide [extracellular] | several | - | - | 9918907, 16029066, 9518174, 1352222 Closed in the default model.
efflux of Losartan-M1 into hepatic vein | Losartan-M1 [cytosol] => Losartan-M1 [extracellular] | several | - | - | 9918907, 16029066, 9518174, 1352222 Closed in the default model.
efflux of Losartan-M2 into hepatic vein | Losartan-M2 [cytosol] => Losartan-M2 [extracellular] | several | - | - | 9918907, 16029066, 9518174, 1352222 Closed in the default model.
efflux of Losartan-M4 (glucuronide derivative) into hepatic vein | Losartan-M4 (glucuronide derivative) [cytosol] => Losartan-M4 (glucuronide derivative) [extracellular] | several | - | - | 9918907, 16029066, 9518174, 1352222 Closed in the default model.
efflux of Losartan-M5 into hepatic vein | Losartan-M5 [cytosol] => Losartan-M5 [extracellular] | several | - | - | 9918907, 16029066, 9518174, 1352222 Closed in the default model.
uptake of Losartan-N2-glucuronide / Losartan-M7 into hepatocytes via diffusion | Losartan-N2-glucuronide / Losartan-M7 [extracellular] => Losartan-N2-glucuronide / Losartan-M7 [cytosol] | several | - | - | 16029066 Closed in the default model.
efflux of N-desmethyl-rosuvastatin into bile | ATP [cytosol] + H2O [cytosol] + N-desmethyl-rosuvastatin [cytosol] => ADP [cytosol] + H+ [cytosol] + Pi [cytosol] + N-desmethyl-rosuvastatin [extracellular] | several | - | ABCG2 | - Closed in the default model.
oxidation of nifepine to nitropyridine metabolite in hepatocytes | NADP+ + nifedipine => H+ + NADPH + Nitropyridine metabolite of nifedipine | cytosol | - | - | 3203042, 12814972, 3609112 Closed in the default model.
exit of nitropyridine metabolite of nifedipine into portal vein | Nitropyridine metabolite of nifedipine [cytosol] <=> Nitropyridine metabolite of nifedipine [extracellular] | several | - | - | 3203042
NFDNPYitr | Nitropyridine metabolite of nifedipine [cytosol] <=> Nitropyridine metabolite of nifedipine [endoplasmic reticulum] | several | - | - | -
demethylation of nitropyridine metabolite of nifedipine in hepatocytes | SAH + Nitropyridine metabolite of nifedipine => SAM + acid metabolite of nifedipine | endoplasmic reticulum | - | - | 3203042, 12814972, 3609112
oxidation of acid metabolite of nifedipine in hepatocytes | H+ + NADPH + O2 + acid metabolite of nifedipine => H2O + NADP+ + hydroxy metabolite of nifedipine | endoplasmic reticulum | 1.14.13.-, 1.14.14.1 | CYP3A5 or CYP3A4 | 3203042, 12814972, 3609112
NFDOHitr | hydroxy metabolite of nifedipine [endoplasmic reticulum] <=> hydroxy metabolite of nifedipine [cytosol] | several | - | - | -
lactonization of hydroxy metabolite of nifedipine in hepatocytes | H+ + hydroxy metabolite of nifedipine <=> H2O + lactone form of nifedipine | cytosol | - | - | 3203042, 12814972, 3609112
exit of lactone form of nifedipine into portal vein | lactone form of nifedipine [cytosol] <=> lactone form of nifedipine [extracellular] | several | - | - | 3203042
exit of hydroxy metabolite of nifedipine into portal vein | hydroxy metabolite of nifedipine [cytosol] => hydroxy metabolite of nifedipine [extracellular] | several | - | - | 3203042 Closed in the default model.
NFDACitr | acid metabolite of nifedipine [endoplasmic reticulum] => acid metabolite of nifedipine [cytosol] | several | - | - | - Closed in the default model.
exit of acid metabolite of nifedipine into portal vein | acid metabolite of nifedipine [cytosol] => acid metabolite of nifedipine [extracellular] | several | - | - | 3203042 Closed in the default model.
efflux of pitavastatin-M3 into bile | ATP [cytosol] + H2O [cytosol] + pitavastatin-M3 [cytosol] => ADP [cytosol] + H+ [cytosol] + Pi [cytosol] + pitavastatin-M3 [extracellular] | several | - | ABCG2 | - Closed in the default model.
efflux of rosuvastatin-5S-lactone into bile | ATP [cytosol] + H2O [cytosol] + rosuvastatin-5S-lactone [cytosol] => ADP [cytosol] + H+ [cytosol] + Pi [cytosol] + rosuvastatin-5S-lactone [extracellular] | several | - | ABCG2 | - Closed in the default model.
conversion of lactone to open acid form of rosuvastatin | 2 H2O + rosuvastatin-5S-lactone => 2 H+ + rosuvastatin | cytosol | 3.1.1.81 | PON3 | 14693307, 11256847, 22108655, 11950779, 15801541 Closed in the default model.
efflux of rosuvastatin by BCRP from the enterocytes into lumen | ATP [cytosol] + H2O [cytosol] + rosuvastatin [cytosol] => ADP [cytosol] + H+ [cytosol] + Pi [cytosol] + rosuvastatin [extracellular] | several | - | ABCG2 | - Closed in the default model.
uptake of rosuvastatin by enterocytes | HCO3- [cytosol] + rosuvastatin [extracellular] => HCO3- [extracellular] + rosuvastatin [cytosol] | several | - | SLCO1A2 or SLCO2B1 | - Closed in the default model.
uptake of 4-hydroxy-atorvastatin-lactone into hepatocytes | HCO3- [cytosol] + 4-hydroxy-atorvastatin-lactone / para-hydroxy-atorvastatin lactone [extracellular] <=> HCO3- [extracellular] + 4-hydroxy-atorvastatin-lactone / para-hydroxy-atorvastatin lactone [cytosol] | several | - | SLCO1B1 or SLCO2B1 | -
uptake of atorvastatin by enterocytes | HCO3- [cytosol] + atorvastatin-acid [extracellular] <=> HCO3- [extracellular] + atorvastatin-acid [cytosol] | several | - | SLCO2B1 | -
uptake of atorvastatin by enterocytes by MCT1 | H+ [extracellular] + atorvastatin-acid [extracellular] <=> H+ [cytosol] + atorvastatin-acid [cytosol] | several | - | SLC16A1 | 10751037, 14695265, 9639576
efflux of atorvastatin acid by P-gp from the enterocytes into lumen | ATP [cytosol] + H2O [cytosol] + atorvastatin-acid [cytosol] => ADP [cytosol] + H+ [cytosol] + Pi [cytosol] + atorvastatin-acid [extracellular] | several | 3.6.3.44 | ABCB1 | 10751037, 15616150 Closed in the default model.
passive diffusion of atorvastatin into enterocytes | atorvastatin-acid [extracellular] => atorvastatin-acid [cytosol] | several | - | - | 21710988, 14531725 Closed in the default model.
lactonization of atorvastatin in hepatocytes | ATP + atorvastatin-acid => AMP + PPi + atorvastatin-lactone | cytosol | - | - | 11038166, 14531725, 11950779 Closed in the default model.
conversion of lactone to acid form of atorvastatin in hepatocytes | H2O + atorvastatin-lactone => H+ + atorvastatin-acid | cytosol | 3.1.1.2 | PON3 | 11038166, 14531725, 11950779 Closed in the default model.
ATVACIDitr | atorvastatin-acid [cytosol] => atorvastatin-acid [endoplasmic reticulum] | several | - | - | - Closed in the default model.
oxidation of atorvastatin acid to 2-hydroxy-atorvastatin-acid in hepatocytes | H+ + NADPH + O2 + atorvastatin-acid => H2O + NADP+ + 2-hydroxy-atorvastatin-acid / ortho-hydroxy-atorvastatin acid | endoplasmic reticulum | 1.14.13.-, 1.14.14.1 | CYP3A5 or CYP2C8 or CYP3A4 | 14531725, 9804052, 12036392, 15998357, 16388406, 18720283 Closed in the default model.
glucuronidation of 2-hydroxy-atorvastatin-acid in hepatocytes | UDP-glucuronate + 2-hydroxy-atorvastatin-acid / ortho-hydroxy-atorvastatin acid => UDP + 2-hydroxy-atorvastatin-acyl-glucuronide | endoplasmic reticulum | 2.4.1.17 | UGT1A3 or UGT1A4 | 17470524, 16258024 Closed in the default model.
2HATVACIDGLUCitr | 2-hydroxy-atorvastatin-acyl-glucuronide [endoplasmic reticulum] => 2-hydroxy-atorvastatin-acyl-glucuronide [cytosol] | several | - | - | - Closed in the default model.
efflux of 2-hydroxy-atorvastatin-acyl-glucuronide into bile | ATP [cytosol] + H2O [cytosol] + 2-hydroxy-atorvastatin-acyl-glucuronide [cytosol] => ADP [cytosol] + H+ [cytosol] + Pi [cytosol] + 2-hydroxy-atorvastatin-acyl-glucuronide [extracellular] | several | - | ABCC2 or ABCB1 | 17470524, 16258024 Closed in the default model.
2HATVACIDitr | 2-hydroxy-atorvastatin-acid / ortho-hydroxy-atorvastatin acid [endoplasmic reticulum] => 2-hydroxy-atorvastatin-acid / ortho-hydroxy-atorvastatin acid [cytosol] | several | - | - | - Closed in the default model.
conversion of 2-hydroxy-atorvastatin-acid to its lactone form in hepatocytes | ATP + 2-hydroxy-atorvastatin-acid / ortho-hydroxy-atorvastatin acid => AMP + PPi + 2-hydroxy-atorvastatin-lactone / ortho-hydroxy-atorvastatin lactone | cytosol | - | - | 11038166, 14531725, 11950779 Closed in the default model.
conversion of 2-hydroxy-atorvastatin-lactone to its acid form in hepatocytes | H2O + 2-hydroxy-atorvastatin-lactone / ortho-hydroxy-atorvastatin lactone => H+ + 2-hydroxy-atorvastatin-acid / ortho-hydroxy-atorvastatin acid | cytosol | 3.1.1.2 | PON3 | 11038166, 14531725, 11950779 Closed in the default model.

Subsystem: Drug metabolism